One subsystem of Lactobacillus sakei strain J18 (Tjmoutinho/Lactobacillus), a genome-scale metabolic model of Latilactobacillus sakei: 5 reactions and 6 genes.
The model file names no subsystems; reactions are grouped by the subsystem or pathway that their identifiers have in BiGG, VMH, KEGG or MetaCyc, so a group may be only a fragment of its pathway.

1. Methylthioadenosine methylthioribohydrolase, EC 3.2.2.16, 3.2.2.9
   H2O + 5-Methylthioadenosine ⇌ Adenine + 5-Methylthio-D-ribose  (cytosol)
   Genes: 1599__SBML_DOTaSBML_DOT__peg_._589 and 1599__SBML_DOTaSBML_DOT__peg_._589

2. S-Adenosyl-L-homocysteine homocysteinylribohydrolase, EC 3.2.2.9
   H2O + S-Adenosyl-homocysteine ⇌ Adenine + S-Ribosylhomocysteine  (cytosol)
   Genes: 1599__SBML_DOTaSBML_DOT__peg_._589 and 1599__SBML_DOTaSBML_DOT__peg_._589

3. ATP:L-methionine S-adenosyltransferase, EC 2.5.1.6
   H2O + ATP + L-Methionine → Phosphate + PPi + S-Adenosyl-L-methionine + H+  (cytosol)
   Genes: 1599__SBML_DOTaSBML_DOT__peg_._358

4. 3-Mercaptolactate:NAD+ oxidoreductase, EC 1.1.1.27
   NAD + 3-Mercaptolactate ⇌ NADH + H+ + Mercaptopyruvate  (cytosol)
   Genes: 1599__SBML_DOTaSBML_DOT__peg_._1424 or 1599__SBML_DOTaSBML_DOT__peg_._330

5. S-Adenosyl-L-homocysteine hydrolase, EC 3.3.1.1
   H2O + S-Adenosyl-homocysteine ⇌ Homocysteine + Adenosine  (cytosol)
   Genes: 1599__SBML_DOTaSBML_DOT__peg_._171 or 1599__SBML_DOTaSBML_DOT__peg_._1786

Subsystem: Cysteine and methionine metabolism